One subsystem of GFM_MEintmetabat3119_SEED_model (celawson87/reverseEcology), a genome-scale metabolic model of an organism or community that the file does not name: 3 reactions and 1 gene.
The model file names no subsystems; reactions are grouped by the subsystem or pathway that their identifiers have in BiGG, VMH, KEGG or MetaCyc, so a group may be only a fragment of its pathway.

1. Propinol adenylate:CoA ligase (AMP-forming), EC 6.2.1.17
   CoA + Propionyladenylate → Propionyl-CoA + AMP  (cytosol_0)
   Genes: kb|g.236114.CDS.276

2. Propanoate:CoA ligase (ADP-forming), EC 6.2.1.13
   ATP + Propionate + CoA ⇌ Propionyl-CoA + Phosphate + ADP  (cytosol_0)
   Genes: unknown gene and kb|g.236114.CDS.276

3. Propanoate:CoA ligase (AMP-forming), EC 6.2.1.17
   PPi + Propionyladenylate → H+ + ATP + Propionate  (cytosol_0)
   Genes: kb|g.236114.CDS.276

Subsystem: Propanoate metabolism